# Metabolic pathways - Pectobacterium cacticida (part 4 of 7)
KEGG pathway pcac01100
Organism: Pectobacterium cacticida (Prokaryotes > Bacteria > Enterobacteria > Pectobacterium)
The steps and any description are KEGG's general ones. This genome's genes are matched to them by orthology.

Thiamine salvage pathway, HMP/HET => TMP (module M00899, complete in this genome)
1. 5-(2-Hydroxyethyl)-4-methylthiazole <=> 4-Methyl-5-(2-phosphooxyethyl)thiazole. ATP + 5-(2-Hydroxyethyl)-4-methylthiazole <=> ADP + 4-Methyl-5-(2-phosphooxyethyl)thiazole (R04448, EC 2.7.1.50). Catalysed by hydroxyethylthiazole kinase: thiM (OI450_12885).
2. New starting compound: 4-Amino-5-hydroxymethyl-2-methylpyrimidine <=> 4-Amino-2-methyl-5-(phosphooxymethyl)pyrimidine. ATP + 4-Amino-5-hydroxymethyl-2-methylpyrimidine <=> ADP + 4-Amino-2-methyl-5-(phosphooxymethyl)pyrimidine (R03471, EC 2.7.1.49). Catalysed by hydroxymethylpyrimidine/phosphomethylpyrimidine kinase: thiD.
3. 4-Amino-2-methyl-5-(phosphooxymethyl)pyrimidine <=> 4-Amino-5-hydroxymethyl-2-methylpyrimidine diphosphate. Reaction R04509 (thiD), as in step 7 of module M00127.
4. 4-Amino-5-hydroxymethyl-2-methylpyrimidine diphosphate + 4-Methyl-5-(2-phosphooxyethyl)thiazole <=> Thiamin monophosphate. 4-Amino-5-hydroxymethyl-2-methylpyrimidine diphosphate + 4-Methyl-5-(2-phosphooxyethyl)thiazole <=> Diphosphate + Thiamin monophosphate (R03223, EC 2.5.1.3). Catalysed by thiamine-phosphate pyrophosphorylase: thiE.

dTDP-D-Fuc4NAc biosynthesis, Glc-1P => dTDP-D-Fuc4NAc (module M01025, complete in this genome)
1. D-Glucose 1-phosphate <=> dTDP-glucose. Reaction R02328 (rfbA), as in step 1 of module M00793.
2. dTDP-glucose <=> dTDP-4-oxo-6-deoxy-D-glucose. Reaction R06513 (rffG), as in step 2 of module M00793.
3. dTDP-4-oxo-6-deoxy-D-glucose <=> dTDP-4-amino-4,6-dideoxy-D-galactose. dTDP-4-amino-4,6-dideoxy-D-galactose + 2-Oxoglutarate <=> dTDP-4-oxo-6-deoxy-D-glucose + L-Glutamate (R04438, EC 2.6.1.59). Catalysed by dTDP-4-amino-4,6-dideoxygalactose transaminase: rffA (OI450_01905).
4. dTDP-4-amino-4,6-dideoxy-D-galactose <=> dTDP-4-acetamido-4,6-dideoxy-alpha-D-galactose. Acetyl-CoA + dTDP-4-amino-4,6-dideoxy-D-galactose <=> CoA + dTDP-4-acetamido-4,6-dideoxy-alpha-D-galactose (R10142, EC 2.3.1.210). Catalysed by dTDP-4-amino-4,6-dideoxy-D-galactose acyltransferase: rffC (OI450_01900).

Serine biosynthesis, glycerate-3P => serine (module M00020, complete in this genome)
1. 3-Phospho-D-glycerate <=> 3-Phosphonooxypyruvate. 3-Phospho-D-glycerate + NAD+ <=> 3-Phosphonooxypyruvate + NADH + H+ (R01513, EC 1.1.1.95). Catalysed by D-3-phosphoglycerate dehydrogenase / 2-oxoglutarate reductase: serA (OI450_15395).
2. 3-Phosphonooxypyruvate <=> O-Phospho-L-serine. O-Phospho-L-serine + 2-Oxoglutarate <=> 3-Phosphonooxypyruvate + L-Glutamate (R04173, EC 2.6.1.52). Catalysed by phosphoserine aminotransferase: serC.
3. O-Phospho-L-serine <=> L-Serine. O-Phospho-L-serine + H2O <=> L-Serine + Orthophosphate (R00582, EC 3.1.3.3). Catalysed by phosphoserine phosphatase: serB (OI450_16240).

Phenylalanine biosynthesis, chorismate => phenylpyruvate => phenylalanine (module M00024, complete in this genome)
1. Chorismate <=> Prephenate (R01715, EC 5.4.99.5). Catalysed by chorismate mutase / prephenate dehydratase: pheA (OI450_11590); chorismate mutase / prephenate dehydrogenase: tyrA (OI450_11595).
2. Prephenate <=> Phenylpyruvate. Prephenate <=> Phenylpyruvate + H2O + CO2 (R01373, EC 4.2.1.51). Catalysed by chorismate mutase / prephenate dehydratase: pheA.
3. Phenylpyruvate <=> L-Phenylalanine. L-Phenylalanine + 2-Oxoglutarate <=> Phenylpyruvate + L-Glutamate (R00694, EC 2.6.1.1, 2.6.1.57, 2.6.1.9). Catalysed by aspartate aminotransferase: OI450_14075, OI450_17865; aspartate aminotransferase: OI450_07795; histidinol-phosphate aminotransferase: hisC, OI450_09460; aromatic-amino-acid transaminase: OI450_14515, OI450_16400.

Tyrosine biosynthesis, chorismate => HPP => tyrosine (module M00025, complete in this genome)
1. Chorismate <=> Prephenate. Reaction R01715 (pheA, tyrA), as in step 1 of module M00024.
2. Prephenate <=> 3-(4-Hydroxyphenyl)pyruvate. Prephenate + NAD+ <=> 3-(4-Hydroxyphenyl)pyruvate + CO2 + NADH + H+ (R01728, EC 1.3.1.12). Catalysed by chorismate mutase / prephenate dehydrogenase: tyrA.
3. 3-(4-Hydroxyphenyl)pyruvate <=> L-Tyrosine. L-Tyrosine + 2-Oxoglutarate <=> 3-(4-Hydroxyphenyl)pyruvate + L-Glutamate (R00734, EC 2.6.1.1, 2.6.1.57, 2.6.1.9). Catalysed by aspartate aminotransferase: OI450_14075, OI450_17865; aspartate aminotransferase: OI450_07795; histidinol-phosphate aminotransferase: hisC, OI450_09460; aromatic-amino-acid transaminase: OI450_14515, OI450_16400.

Proline biosynthesis, glutamate => proline (module M00015, complete in this genome)
1. L-Glutamate <=> L-Glutamyl 5-phosphate. ATP + L-Glutamate <=> ADP + L-Glutamyl 5-phosphate (R00239, EC 2.7.2.11). Catalysed by glutamate 5-kinase: proB (OI450_05625).
2. L-Glutamyl 5-phosphate <=> L-Glutamate 5-semialdehyde. L-Glutamate 5-semialdehyde + Orthophosphate + NADP+ <=> L-Glutamyl 5-phosphate + NADPH + H+ (R03313, EC 1.2.1.41). Catalysed by glutamate-5-semialdehyde dehydrogenase: proA (OI450_05620).
3. L-Glutamate 5-semialdehyde <=> (S)-1-Pyrroline-5-carboxylate. L-Glutamate 5-semialdehyde <=> (S)-1-Pyrroline-5-carboxylate + H2O (R03314). Non-enzymatic.
4. (S)-1-Pyrroline-5-carboxylate <=> L-Proline. L-Proline + NADP+ <=> (S)-1-Pyrroline-5-carboxylate + NADPH + H+ (R01251, EC 1.5.1.2). Catalysed by pyrroline-5-carboxylate reductase: proC (OI450_14140).

Dissimilatory nitrate reduction, nitrate => ammonia (module M00530, complete in this genome)
1. Nitrate <=> Nitrite. Nitrite + Acceptor + H2O <=> Nitrate + Reduced acceptor (R00798, EC 1.7.99.-). Catalysed by nitrate reductase / nitrite oxidoreductase, alpha subunit: OI450_08890; nitrate reductase / nitrite oxidoreductase, beta subunit: narH (OI450_08895); nitrate reductase gamma subunit: narI (OI450_08905). Alternatively: Nitrate + Hydroquinone <=> Nitrite + Quinone + H2O (R09497, EC 1.7.5.1). Catalysed by nitrate reductase / nitrite oxidoreductase, alpha subunit: OI450_08890; nitrate reductase / nitrite oxidoreductase, beta subunit: narH; nitrate reductase gamma subunit: narI.
2. Nitrite <=> Ammonia. Ammonia + 3 NAD+ + 2 H2O <=> Nitrite + 3 NADH + 3 H+ (R00787, EC 1.7.1.15, 1.7.1.4). Catalysed by nitrite reductase [NAD(P)H]: nirB (OI450_11670); nitrite reductase (NADH) large subunit: nirB (OI450_16870); nitrite reductase (NADH) small subunit: nirD (OI450_16875).

Carbapenem-3-carboxylate biosynthesis, pyrroline-5-carboxylate + malonyl-CoA => carbapenem-3-carboxylate (module M00675, complete in this genome)
1. (S)-1-Pyrroline-5-carboxylate + Malonyl-CoA <=> (2S,5S)-trans-Carboxymethylproline. Malonyl-CoA + (S)-1-Pyrroline-5-carboxylate + H2O <=> CoA + (2S,5S)-trans-Carboxymethylproline + CO2 (R10485, EC 2.3.1.226). Catalysed by carboxymethylproline synthase: OI450_17090.
2. (2S,5S)-trans-Carboxymethylproline <=> (3S,5S)-Carbapenam-3-carboxylic acid. ATP + (2S,5S)-trans-Carboxymethylproline <=> AMP + Diphosphate + (3S,5S)-Carbapenam-3-carboxylic acid (R10556, EC 6.3.3.6). Catalysed by carbapenam-3-carboxylate synthase: OI450_17095.
3. (3S,5S)-Carbapenam-3-carboxylic acid <=> (5R)-Carbapen-2-em-3-carboxylate. (3S,5S)-Carbapenam-3-carboxylic acid + 2-Oxoglutarate + Oxygen <=> (5R)-Carbapen-2-em-3-carboxylate + Succinate + CO2 + H2O (R10415, EC 1.14.20.3). Catalysed by (5R)-carbapenem-3-carboxylate synthase: OI450_17085.

Phosphatidylethanolamine (PE) biosynthesis, PA => PS => PE (module M00093, complete in this genome)
1. Phosphatidate <=> CDP-diacylglycerol. CTP + Phosphatidate <=> Diphosphate + CDP-diacylglycerol (R01799, EC 2.7.7.41). Catalysed by phosphatidate cytidylyltransferase: cdsA (OI450_04145).
2. CDP-diacylglycerol <=> Phosphatidylserine. CDP-diacylglycerol + L-Serine <=> CMP + Phosphatidylserine (R01800, EC 2.7.8.8). Catalysed by CDP-diacylglycerol---serine O-phosphatidyltransferase: pssA (OI450_00720).
3. Phosphatidylserine <=> Phosphatidylethanolamine. Phosphatidylserine <=> Phosphatidylethanolamine + CO2 (R02055, EC 4.1.1.65). Catalysed by phosphatidylserine decarboxylase: asd (OI450_16475).

Arginine biosynthesis, ornithine => arginine (module M00844, complete in this genome)
1. Carbamoyl phosphate + L-Ornithine <=> L-Citrulline. Carbamoyl phosphate + L-Ornithine <=> Orthophosphate + L-Citrulline (R01398, EC 2.1.3.3). Catalysed by ornithine carbamoyltransferase: argF (OI450_02605).
2. L-Citrulline + L-Aspartate <=> N-(L-Arginino)succinate. ATP + L-Citrulline + L-Aspartate <=> AMP + Diphosphate + N-(L-Arginino)succinate (R01954, EC 6.3.4.5). Catalysed by argininosuccinate synthase: argG (OI450_17805).
3. N-(L-Arginino)succinate <=> L-Arginine + Fumarate. N-(L-Arginino)succinate <=> Fumarate + L-Arginine (R01086, EC 4.3.2.1). Catalysed by argininosuccinate lyase: argH (OI450_02235).

Cysteine biosynthesis, serine => cysteine (module M00021, complete in this genome)
1. L-Serine <=> O-Acetyl-L-serine. L-Serine + Acetyl-CoA <=> O-Acetyl-L-serine + CoA (R00586, EC 2.3.1.30). Catalysed by serine O-acetyltransferase: cysE (OI450_02175).
2. O-Acetyl-L-serine + Hydrogen sulfide <=> L-Cysteine. O-Acetyl-L-serine + Hydrogen sulfide <=> L-Cysteine + Acetate (R00897, EC 2.5.1.47). Catalysed by cysteine synthase: OI450_04620, cysK (OI450_15925).

Glutathione biosynthesis, glutamate => glutathione (module M00118, complete in this genome)
1. L-Glutamate <=> gamma-L-Glutamyl-L-cysteine. ATP + L-Glutamate + L-Cysteine <=> ADP + Orthophosphate + gamma-L-Glutamyl-L-cysteine (R00894, EC 6.3.2.2). Catalysed by glutamate---cysteine ligase: gshA (OI450_05250).
2. gamma-L-Glutamyl-L-cysteine <=> Glutathione. ATP + gamma-L-Glutamyl-L-cysteine + Glycine <=> ADP + Orthophosphate + Glutathione (R00497, EC 6.3.2.3). Catalysed by glutathione synthase: gshB (OI450_15485).

Phosphate acetyltransferase-acetate kinase pathway, acetyl-CoA => acetate (module M00579, complete in this genome)
1. Acetyl-CoA <=> Acetyl phosphate. Acetyl-CoA + Orthophosphate <=> CoA + Acetyl phosphate (R00230, EC 2.3.1.8). Catalysed by phosphate acetyltransferase: pta (OI450_11905).
2. Acetyl phosphate <=> Acetate. ATP + Acetate <=> ADP + Acetyl phosphate (R00315, EC 2.7.2.1). Catalysed by acetate kinase: ackA (OI450_11900).

Glycogen degradation, glycogen => glucose-6P (module M00855, complete in this genome)
1. Starch <=> D-Glucose 1-phosphate. Starch + Orthophosphate <=> Amylose + D-Glucose 1-phosphate (R02111, EC 2.4.1.1). Catalysed by glycogen phosphorylase: glgP (OI450_17420); 4-alpha-glucanotransferase: malQ (OI450_17495); glycogen debranching enzyme: glgX (OI450_17405).
2. D-Glucose 1-phosphate <=> D-Glucose 6-phosphate (R08639, EC 5.4.2.2). Catalysed by phosphoglucomutase: pgm (OI450_12475).

UDP-ManNAcA biosynthesis, UDP-GlcNAc => UDP-ManNAcA (module M01014, complete in this genome)
1. UDP-N-acetyl-alpha-D-glucosamine <=> UDP-N-acetyl-D-mannosamine (R00420, EC 5.1.3.14). Catalysed by UDP-N-acetylglucosamine 2-epimerase (non-hydrolysing): wecB (OI450_01885).
2. UDP-N-acetyl-D-mannosamine <=> UDP-N-acetyl-D-mannosaminouronate. UDP-N-acetyl-D-mannosamine + 2 NAD+ + H2O <=> UDP-N-acetyl-D-mannosaminouronate + 2 NADH + 2 H+ (R03317, EC 1.1.1.336). Catalysed by UDP-N-acetyl-D-mannosaminuronic acid dehydrogenase: wecC (OI450_01890).

Reductive citrate cycle (Arnon-Buchanan cycle) (module M00173, partly present)
1. Acetyl-CoA <=> Pyruvate. Reaction R01196 (nifJ), as in the alternative to steps 1-3 of module M00307. Alternatively: Reaction R10866 (nifJ), as in the alternative to steps 1-3 of module M00307.
2. Pyruvate <=> Phosphoenolpyruvate. ATP + Pyruvate + H2O <=> AMP + Phosphoenolpyruvate + Orthophosphate (R00199, EC 2.7.9.2). Catalysed by pyruvate, water dikinase: ppsA (OI450_08330).
3. Phosphoenolpyruvate <=> Oxaloacetate. Orthophosphate + Oxaloacetate <=> H2O + Phosphoenolpyruvate + CO2 (R00345, EC 4.1.1.31). Catalysed by phosphoenolpyruvate carboxylase: ppc (OI450_02215).
4. Oxaloacetate <=> (S)-Malate. Reaction R00342 (mdh), as in step 10 of module M00009.
5. (S)-Malate <=> Fumarate. Reaction R01082 (fumA, fumC), as in step 9 of module M00009.
6. Fumarate <=> Succinate. Reaction R02164 (sdhA, OI450_12385, sdhC, sdhD, frdA, OI450_16495, frdC, frdD), as in step 8 of module M00009.
7. Succinate <=> Succinyl-CoA. Reaction R00405 (sucD, sucC), as in step 7 of module M00009.
8. Succinyl-CoA <=> 2-Oxoglutarate. Reaction R01197. No gene is listed for this step.
9. 2-Oxoglutarate <=> Isocitrate. Reaction R00267 (icd), as in step 3 of module M00009.
10. Isocitrate <=> cis-Aconitate. Reaction R01900 (acnA, acnB), as in step 2 of module M00009.
11. cis-Aconitate <=> Citrate. Reaction R01325 (acnA, acnB), as in step 2 of module M00009.
12. Citrate <=> (3S)-Citryl-CoA. Reaction R01322. No gene is listed for this step.
13. (3S)-Citryl-CoA <=> Oxaloacetate + Acetyl-CoA. Reaction R00354. No gene is listed for this step.

Glycolysis (Embden-Meyerhof pathway), glucose => pyruvate (module M00001, partly present)
1. alpha-D-Glucose <=> alpha-D-Glucose 6-phosphate. Reaction R01786 or R02189 or R09085. No gene is listed for this step.
2. alpha-D-Glucose 6-phosphate <=> D-Fructose 6-phosphate. Reaction R13199 (pgi), as in step 9 of module M00004.
3. D-Fructose 6-phosphate <=> D-Fructose 1,6-bisphosphate. ATP + D-Fructose 6-phosphate <=> ADP + D-Fructose 1,6-bisphosphate (R00756, EC 2.7.1.11). Catalysed by 6-phosphofructokinase 1: pfkA (OI450_17660).
4. D-Fructose 1,6-bisphosphate <=> Glycerone phosphate + D-Glyceraldehyde 3-phosphate. Reaction R01068 (fbaA), as in step 7 of module M00003.
5. Glycerone phosphate <=> D-Glyceraldehyde 3-phosphate. Reaction R01015 (tpiA), as in step 6 of module M00003.
6. D-Glyceraldehyde 3-phosphate <=> 3-Phospho-D-glyceroyl phosphate. Reaction R01061 (gapA), as in step 5 of module M00003.
7. 3-Phospho-D-glyceroyl phosphate <=> 3-Phospho-D-glycerate. Reaction R01512 (pgk), as in step 4 of module M00003.
8. 3-Phospho-D-glycerate <=> 2-Phospho-D-glycerate. Reaction R01518 (gpmA, gpmB), as in step 3 of module M00003.
9. 2-Phospho-D-glycerate <=> Phosphoenolpyruvate. Reaction R00658 (eno), as in step 2 of module M00003.
10. Phosphoenolpyruvate <=> Pyruvate. ATP + Pyruvate <=> ADP + Phosphoenolpyruvate (R00200, EC 2.7.1.40). Catalysed by pyruvate kinase: pykF (OI450_08405), pyk (OI450_10380).

C5 isoprenoid biosynthesis, non-mevalonate pathway (module M00096, partly present)
1. D-Glyceraldehyde 3-phosphate + Pyruvate <=> 1-Deoxy-D-xylulose 5-phosphate. Pyruvate + D-Glyceraldehyde 3-phosphate <=> 1-Deoxy-D-xylulose 5-phosphate + CO2 (R05636, EC 2.2.1.7). Catalysed by 1-deoxy-D-xylulose-5-phosphate synthase: dxs (OI450_04505).
2. 1-Deoxy-D-xylulose 5-phosphate <=> 2-C-Methyl-D-erythritol 4-phosphate. 2-C-Methyl-D-erythritol 4-phosphate + NADP+ <=> 1-Deoxy-D-xylulose 5-phosphate + NADPH + H+ (R05688, EC 1.1.1.267). Catalysed by 1-deoxy-D-xylulose-5-phosphate reductoisomerase: ispC (OI450_04135).
3. 2-C-Methyl-D-erythritol 4-phosphate <=> 4-(Cytidine 5'-diphospho)-2-C-methyl-D-erythritol. 2-C-Methyl-D-erythritol 4-phosphate + CTP <=> 4-(Cytidine 5'-diphospho)-2-C-methyl-D-erythritol + Diphosphate (R05633, EC 2.7.7.60). Catalysed by 2-C-methyl-D-erythritol 4-phosphate cytidylyltransferase: ispD (OI450_13725).
4. 4-(Cytidine 5'-diphospho)-2-C-methyl-D-erythritol <=> 2-Phospho-4-(cytidine 5'-diphospho)-2-C-methyl-D-erythritol. 4-(Cytidine 5'-diphospho)-2-C-methyl-D-erythritol + ATP <=> 2-Phospho-4-(cytidine 5'-diphospho)-2-C-methyl-D-erythritol + ADP (R05634, EC 2.7.1.148). Catalysed by 4-diphosphocytidyl-2-C-methyl-D-erythritol kinase: ispE (OI450_09300).
5. 2-Phospho-4-(cytidine 5'-diphospho)-2-C-methyl-D-erythritol <=> 2-C-Methyl-D-erythritol 2,4-cyclodiphosphate. 2-Phospho-4-(cytidine 5'-diphospho)-2-C-methyl-D-erythritol <=> 2-C-Methyl-D-erythritol 2,4-cyclodiphosphate + CMP (R05637, EC 4.6.1.12). Catalysed by 2-C-methyl-D-erythritol 2,4-cyclodiphosphate synthase: ispF (OI450_13720).
6. 2-C-Methyl-D-erythritol 2,4-cyclodiphosphate <=> 1-Hydroxy-2-methyl-2-butenyl 4-diphosphate. 2-C-Methyl-D-erythritol 2,4-cyclodiphosphate + 2 Reduced ferredoxin <=> 1-Hydroxy-2-methyl-2-butenyl 4-diphosphate + H2O + 2 Oxidized ferredoxin (R08689, EC 1.17.7.1). Catalysed by (E)-4-hydroxy-3-methylbut-2-enyl-diphosphate synthase: ispG (OI450_13035). Alternatively: 1-Hydroxy-2-methyl-2-butenyl 4-diphosphate + H2O + Oxidized flavodoxin <=> 2-C-Methyl-D-erythritol 2,4-cyclodiphosphate + Reduced flavodoxin (R10859, EC 1.17.7.3). Catalysed by (E)-4-hydroxy-3-methylbut-2-enyl-diphosphate synthase: ispG.
7. 1-Hydroxy-2-methyl-2-butenyl 4-diphosphate <=> Isopentenyl diphosphate. 1-Hydroxy-2-methyl-2-butenyl 4-diphosphate + 2 Reduced ferredoxin + 2 H+ <=> Isopentenyl diphosphate + 2 Oxidized ferredoxin + H2O (R05884, EC 1.17.7.4). Catalysed by 4-hydroxy-3-methylbut-2-en-1-yl diphosphate reductase: ispH (OI450_15250).
8. Isopentenyl diphosphate <=> Dimethylallyl diphosphate. Reaction R01123. No gene is listed for this step.

Formaldehyde assimilation, serine pathway (module M00346, partly present)
1. Glycine <=> L-Serine. 5,10-Methylenetetrahydrofolate + Glycine + H2O <=> Tetrahydrofolate + L-Serine (R00945, EC 2.1.2.1). Catalysed by glycine hydroxymethyltransferase: OI450_13120.
2. L-Serine <=> Hydroxypyruvate. Reaction R00588. No gene is listed for this step.
3. Hydroxypyruvate <=> D-Glycerate. D-Glycerate + NAD+ <=> Hydroxypyruvate + NADH + H+ (R01388, EC 1.1.1.29, 1.1.1.81). Catalysed by glycerate dehydrogenase: OI450_07230; glyoxylate/hydroxypyruvate reductase: OI450_14615.
4. D-Glycerate <=> 2-Phospho-D-glycerate. D-Glycerate + ATP <=> 2-Phospho-D-glycerate + ADP (R08572, EC 2.7.1.165). Catalysed by glycerate 2-kinase: OI450_13845.
5. 2-Phospho-D-glycerate <=> Phosphoenolpyruvate. Reaction R00658 (eno), as in step 2 of module M00003.
6. Phosphoenolpyruvate <=> Oxaloacetate. Reaction R00345 (ppc), as in step 3 of module M00173.
7. Oxaloacetate <=> (S)-Malate. Reaction R00342 (mdh), as in step 10 of module M00009.
8. (S)-Malate <=> L-Malyl-CoA. Reaction R01256. No gene is listed for this step.
9. L-Malyl-CoA <=> Glyoxylate. Reaction R00473. No gene is listed for this step.
10. Glyoxylate <=> Glycine. Reaction R00588. No gene is listed for this step.

Tryptophan biosynthesis, chorismate => tryptophan (module M00023, partly present)
1. Chorismate <=> Anthranilate. Chorismate + Ammonia <=> Anthranilate + Pyruvate + H2O (R00985, EC 4.1.3.27). Catalysed by anthranilate synthase component I: OI450_09625. Alternatively: Chorismate + L-Glutamine <=> Anthranilate + Pyruvate + L-Glutamate (R00986, EC 4.1.3.27). Catalysed by anthranilate synthase component I: OI450_09625.
2. Anthranilate <=> N-(5-Phospho-D-ribosyl)anthranilate. Reaction R01073. No gene is listed for this step.
3. N-(5-Phospho-D-ribosyl)anthranilate <=> 1-(2-Carboxyphenylamino)-1-deoxy-D-ribulose 5-phosphate (R03509, EC 5.3.1.24). Catalysed by indole-3-glycerol phosphate synthase / phosphoribosylanthranilate isomerase: trpCF (OI450_09635).
4. 1-(2-Carboxyphenylamino)-1-deoxy-D-ribulose 5-phosphate <=> Indoleglycerol phosphate. 1-(2-Carboxyphenylamino)-1-deoxy-D-ribulose 5-phosphate <=> Indoleglycerol phosphate + CO2 + H2O (R03508, EC 4.1.1.48). Catalysed by indole-3-glycerol phosphate synthase / phosphoribosylanthranilate isomerase: trpCF.
5. Indoleglycerol phosphate <=> L-Tryptophan. L-Serine + Indoleglycerol phosphate <=> L-Tryptophan + D-Glyceraldehyde 3-phosphate + H2O (R02722, EC 4.2.1.20). Catalysed by tryptophan synthase alpha chain: trpA (OI450_09645); tryptophan synthase beta chain: trpB (OI450_09640).

Adenine ribonucleotide degradation, AMP => Urate (module M00958, partly present)
1. AMP <=> IMP. Reaction R00181. No gene is listed for this step.
2. IMP <=> Inosine. IMP + H2O <=> Inosine + Orthophosphate (R01126, EC 3.1.3.5, 3.1.3.-). Catalysed by 5'-nucleotidase / UDP-sugar diphosphatase: ushA (OI450_04765); GMP/IMP 5'-nucleotidase: yrfG (OI450_16990).
3. From the substrate of step 1: AMP <=> Adenosine. AMP + H2O <=> Adenosine + Orthophosphate (R00183, EC 3.1.3.5). Catalysed by 5'-nucleotidase / UDP-sugar diphosphatase: ushA.
4. Adenosine <=> Inosine. Adenosine + H2O <=> Inosine + Ammonia (R01560, EC 3.5.4.4). Catalysed by purine-nucleoside/S-methyl-5'-thioadenosine phosphorylase / adenosine deaminase: yfiH (OI450_00940).
5. Inosine <=> Hypoxanthine. Inosine + Orthophosphate <=> Hypoxanthine + alpha-D-Ribose 1-phosphate (R01863, EC 2.4.2.1). Catalysed by purine-nucleoside phosphorylase: deoD (OI450_03415); purine-nucleoside/S-methyl-5'-thioadenosine phosphorylase / adenosine deaminase: yfiH; purine/pyrimidine-nucleoside phosphorylase: ppnP (OI450_04375).
6. Hypoxanthine <=> Xanthine. Reaction R01768 or R01769. No gene is listed for this step.
7. Xanthine <=> Urate. Reaction R02103 or R02107. No gene is listed for this step.

GABA (gamma-Aminobutyrate) shunt (module M00027, partly present)
1. L-Glutamate <=> 4-Aminobutanoate. Reaction R00261. No gene is listed for this step.
2. 4-Aminobutanoate <=> Succinate semialdehyde. 4-Aminobutanoate + 2-Oxoglutarate <=> Succinate semialdehyde + L-Glutamate (R01648, EC 2.6.1.19). Catalysed by 4-aminobutyrate aminotransferase: OI450_08940.
3. Succinate semialdehyde <=> Succinate. Succinate semialdehyde + NAD+ + H2O <=> Succinate + NADH + H+ (R00713, EC 1.2.1.16). Catalysed by succinate-semialdehyde dehydrogenase / glutarate-semialdehyde dehydrogenase: OI450_03720, OI450_08945, OI450_15110. Alternatively: Succinate semialdehyde + NADP+ + H2O <=> Succinate + NADPH + H+ (R00714, EC 1.2.1.16, 1.2.1.79). Catalysed by succinate-semialdehyde dehydrogenase / glutarate-semialdehyde dehydrogenase: OI450_03720, OI450_08945, OI450_15110.

C1-unit interconversion, prokaryotes (module M00140, partly present)
1. Tetrahydrofolate <=> 5,10-Methylenetetrahydrofolate. Reaction R00945 (OI450_13120), as in step 1 of module M00346.
2. 5,10-Methylenetetrahydrofolate <=> 5,10-Methenyltetrahydrofolate. 5,10-Methylenetetrahydrofolate + NADP+ <=> 5,10-Methenyltetrahydrofolate + NADPH (R01220, EC 1.5.1.5). Catalysed by methylenetetrahydrofolate dehydrogenase (NADP+) / methenyltetrahydrofolate cyclohydrolase: folD (OI450_11560).
3. 5,10-Methenyltetrahydrofolate <=> 10-Formyltetrahydrofolate. 5,10-Methenyltetrahydrofolate + H2O <=> 10-Formyltetrahydrofolate + H+ (R01655, EC 3.5.4.9). Catalysed by methylenetetrahydrofolate dehydrogenase (NADP+) / methenyltetrahydrofolate cyclohydrolase: folD.
4. 10-Formyltetrahydrofolate <=> Tetrahydrofolate. Reaction R00943. No gene is listed for this step.

Isoleucine biosynthesis, pyruvate => 2-oxobutanoate (module M00535, partly present)
1. Pyruvate <=> (R)-2-Methylmalate. Reaction R07399. No gene is listed for this step.
2. (R)-2-Methylmalate <=> 2-Methylmaleate. (R)-2-Methylmalate <=> 2-Methylmaleate + H2O (R03896, EC 4.2.1.35). Catalysed by 3-isopropylmalate/(R)-2-methylmalate dehydratase large subunit: leuC; 3-isopropylmalate/(R)-2-methylmalate dehydratase small subunit: OI450_12280, leuD.
3. 2-Methylmaleate <=> D-erythro-3-Methylmalate. 2-Methylmaleate + H2O <=> D-erythro-3-Methylmalate (R03898, EC 4.2.1.35). Catalysed by 3-isopropylmalate/(R)-2-methylmalate dehydratase large subunit: leuC; 3-isopropylmalate/(R)-2-methylmalate dehydratase small subunit: OI450_12280, leuD.
4. D-erythro-3-Methylmalate <=> 2-Oxobutanoate. 2-Oxobutanoate + CO2 + NADH + H+ <=> D-erythro-3-Methylmalate + NAD+ (R00994, EC 1.1.1.85). Catalysed by 3-isopropylmalate dehydrogenase: leuB.

Cysteine biosynthesis, methionine => cysteine (module M00609, partly present)
1. L-Methionine <=> S-Adenosyl-L-methionine. Orthophosphate + Diphosphate + S-Adenosyl-L-methionine <=> ATP + L-Methionine + H2O (R00177, EC 2.5.1.6). Catalysed by S-adenosylmethionine synthetase: metK (OI450_15465).
2. S-Adenosyl-L-methionine <=> S-Adenosyl-L-homocysteine. Reaction R10404. No gene is listed for this step.
3. S-Adenosyl-L-homocysteine <=> S-Ribosyl-L-homocysteine. S-Adenosyl-L-homocysteine + H2O <=> S-Ribosyl-L-homocysteine + Adenine (R00194, EC 3.2.2.9). Catalysed by adenosylhomocysteine nucleosidase: mtnN (OI450_13445).
4. S-Ribosyl-L-homocysteine <=> L-Homocysteine. S-Ribosyl-L-homocysteine <=> (S)-4,5-Dihydroxypentane-2,3-dione + L-Homocysteine (R01291, EC 4.4.1.21). Catalysed by S-ribosylhomocysteine lyase: luxS (OI450_05255).
5. L-Homocysteine <=> L-Cystathionine. Reaction R10305. No gene is listed for this step.
6. L-Cystathionine <=> L-Cysteine. Reaction R01001. No gene is listed for this step.

C10-C20 isoprenoid biosynthesis, bacteria (module M00364, partly present)
1. Dimethylallyl diphosphate + Isopentenyl diphosphate <=> Geranyl diphosphate. Dimethylallyl diphosphate + Isopentenyl diphosphate <=> Diphosphate + Geranyl diphosphate (R01658, EC 2.5.1.1). Catalysed by farnesyl diphosphate synthase: ispA (OI450_04510).
2. Geranyl diphosphate + Isopentenyl diphosphate <=> trans,trans-Farnesyl diphosphate. Geranyl diphosphate + Isopentenyl diphosphate <=> Diphosphate + trans,trans-Farnesyl diphosphate (R02003, EC 2.5.1.10). Catalysed by farnesyl diphosphate synthase: ispA.
3. trans,trans-Farnesyl diphosphate + Isopentenyl diphosphate <=> Geranylgeranyl diphosphate. Reaction R02061. No gene is listed for this step.

Pectin degradation (module M00081, partly present)
1. Pectin <=> Pectate. Pectin + n H2O <=> n Methanol + Pectate (R02362, EC 3.1.1.11). Catalysed by pectinesterase: OI450_13135.
2. Pectate <=> Digalacturonate. Pectate + H2O <=> Digalacturonate + Pectate (R02360, EC 3.2.1.15). Catalysed by polygalacturonase: OI450_04365.
3. Digalacturonate <=> D-Galacturonate. Reaction R07413. No gene is listed for this step.

Guanine ribonucleotide degradation, GMP => Urate (module M00959, partly present)
1. GMP <=> Guanosine. GMP + H2O <=> Guanosine + Orthophosphate (R01227, EC 3.1.3.5, 3.1.3.-). Catalysed by 5'-nucleotidase / UDP-sugar diphosphatase: ushA; GMP/IMP 5'-nucleotidase: yrfG.
2. Guanosine <=> Guanine. Guanosine + Orthophosphate <=> Guanine + alpha-D-Ribose 1-phosphate (R02147, EC 2.4.2.1). Catalysed by purine-nucleoside phosphorylase: deoD; purine-nucleoside/S-methyl-5'-thioadenosine phosphorylase / adenosine deaminase: yfiH; purine/pyrimidine-nucleoside phosphorylase: ppnP.
3. Guanine <=> Xanthine. Reaction R01676. No gene is listed for this step.
4. Xanthine <=> Urate. Reaction R02103 or R02107. No gene is listed for this step.

GDP-DDmanHep biosynthesis, sedoheptulose-7P => GDP-DDmanHep (module M01028, partly present)
1. Sedoheptulose 7-phosphate <=> D-glycero-alpha-D-manno-Heptose 7-phosphate (R09769, EC 5.3.1.28). Catalysed by D-sedoheptulose 7-phosphate isomerase: lpcA.
2. D-glycero-alpha-D-manno-Heptose 7-phosphate <=> D-glycero-alpha-D-manno-Heptose 1,7-bisphosphate. Reaction R09770. No gene is listed for this step.
3. D-glycero-alpha-D-manno-Heptose 1,7-bisphosphate <=> D-glycero-alpha-D-manno-Heptose 1-phosphate. D-glycero-alpha-D-manno-Heptose 1,7-bisphosphate + H2O <=> D-glycero-alpha-D-manno-Heptose 1-phosphate + Orthophosphate (R09771, EC 3.1.3.83). Catalysed by D-glycero-D-manno-heptose 1,7-bisphosphate phosphatase: gmhB.
4. D-glycero-alpha-D-manno-Heptose 1-phosphate <=> GDP-D-glycero-alpha-D-manno-heptose. Reaction R09772. No gene is listed for this step.

Further reactions
  3-Oxohexanoyl-CoA <=> Butanoyl-CoA + Acetyl-CoA. Acetyl-CoA + Butanoyl-CoA <=> CoA + 3-Oxohexanoyl-CoA (R01177, EC 2.3.1.9). Catalysed by acetyl-CoA C-acetyltransferase: OI450_05115.
  Acetoacetyl-CoA <=> Acetyl-CoA. 2 Acetyl-CoA <=> CoA + Acetoacetyl-CoA (R00238, EC 2.3.1.9). Catalysed by acetyl-CoA C-acetyltransferase: OI450_05115.
  3-Oxopropanoate <=> 3-Hydroxypropanoate. 3-Hydroxypropanoate + NADP+ <=> 3-Oxopropanoate + NADPH + H+ (R09289, EC 1.1.1.-). Catalysed by 3-hydroxy acid dehydrogenase / malonic semialdehyde reductase: ydfG (OI450_09465).
  Propenoyl-CoA <=> Propanoyl-CoA. Propanoyl-CoA + NADP+ <=> Propenoyl-CoA + NADPH + H+ (R00919, EC 1.3.1.-). Catalysed by acrylyl-CoA reductase (NADPH): OI450_01095.
  2-Hydroxymuconate <=> gamma-Oxalocrotonate (R03966, EC 5.3.2.6). Catalysed by 4-oxalocrotonate tautomerase: OI450_03115, pptA (OI450_09445).
  Acetaldehyde <=> Acetyl-CoA. Acetaldehyde + CoA + NAD+ <=> Acetyl-CoA + NADH + H+ (R00228, EC 1.2.1.10). Catalysed by acetaldehyde dehydrogenase / alcohol dehydrogenase: adhE (OI450_09735).
  2-Hydroxy-5-methyl-cis,cis-muconate <=> 2-Oxo-5-methyl-cis-muconate (R05389, EC 5.3.2.6). Catalysed by 4-oxalocrotonate tautomerase: OI450_03115, pptA.
  2-Oxoglutarate + Acetyl-CoA <=> (R)-2-Hydroxybutane-1,2,4-tricarboxylate. Acetyl-CoA + H2O + 2-Oxoglutarate <=> (R)-2-Hydroxybutane-1,2,4-tricarboxylate + CoA (R00271, EC 2.3.3.14). Catalysed by homocitrate synthase NifV: nifV (OI450_10585).
  2-Oxoglutarate <=> L-Glutamate. L-Glutamate + NADP+ + H2O <=> 2-Oxoglutarate + Ammonia + NADPH + H+ (R00248, EC 1.4.1.13, 1.4.1.4). Catalysed by glutamate dehydrogenase (NADP+): gdhA (OI450_18130); glutamate synthase (NADPH) large chain: gltB (OI450_01330); glutamate synthase (NADPH) small chain: OI450_01325.
  D-Erythrose 4-phosphate + Glycerone phosphate <=> Sedoheptulose 1,7-bisphosphate. Sedoheptulose 1,7-bisphosphate <=> Glycerone phosphate + D-Erythrose 4-phosphate (R01829, EC 4.1.2.13). Catalysed by fructose-bisphosphate aldolase, class II: fbaA.
  5'-Methylthioadenosine <=> 5-Methylthio-D-ribose. 5'-Methylthioadenosine + H2O <=> Adenine + 5-Methylthio-D-ribose (R01401, EC 3.2.2.9). Catalysed by adenosylhomocysteine nucleosidase: mtnN.
  5'-Methylthioadenosine <=> S-Methyl-5-thio-D-ribose 1-phosphate. 5'-Methylthioadenosine + Orthophosphate <=> Adenine + S-Methyl-5-thio-D-ribose 1-phosphate (R01402, EC 2.4.2.28). Catalysed by purine-nucleoside/S-methyl-5'-thioadenosine phosphorylase / adenosine deaminase: yfiH.
  4-Methylthio-2-oxobutanoic acid <=> L-Methionine. 4-Methylthio-2-oxobutanoic acid + L-Glutamate <=> L-Methionine + 2-Oxoglutarate (R07396, EC 2.6.1.57). Catalysed by aromatic-amino-acid transaminase: OI450_14515, OI450_16400.
  trans-Anhydromevalonate 5-phosphate <=> Isopentenyl phosphate. trans-Anhydromevalonate 5-phosphate <=> Isopentenyl phosphate + CO2 (R12895, EC 4.1.1.126). Catalysed by flavin prenyltransferase: OI450_11945.
  5-Oxopentanoate <=> Glutarate. 5-Oxopentanoate + NAD+ + H2O <=> Glutarate + NADH + H+ (R02401, EC 1.2.1.20). Catalysed by succinate-semialdehyde dehydrogenase / glutarate-semialdehyde dehydrogenase: OI450_03720, OI450_08945, OI450_15110.
  (R)-2-Hydroxyglutarate <=> 2-Oxoglutarate (R13036, EC 1.1.-.-). Catalysed by (R)-2-hydroxyglutarate dehydrogenase: OI450_08350.
  2-Phosphoglycolate <=> Glycolate. 2-Phosphoglycolate + H2O <=> Glycolate + Orthophosphate (R01334, EC 3.1.3.18). Catalysed by phosphoglycolate phosphatase: OI450_16915.
  Hydroxypyruvate <=> D-Glycerate. D-Glycerate + NADP+ <=> Hydroxypyruvate + NADPH + H+ (R01392, EC 1.1.1.79, 1.1.1.81). Catalysed by glyoxylate/hydroxypyruvate reductase: OI450_14615.
  Uridine <=> alpha-D-Ribose 1-phosphate. Uridine + Orthophosphate <=> Uracil + alpha-D-Ribose 1-phosphate (R01876, EC 2.4.2.2, 2.4.2.3). Catalysed by uridine phosphorylase: udp (OI450_02205); purine/pyrimidine-nucleoside phosphorylase: ppnP.
  Cob(II)yrinate a,c diamide <=> Adenosyl cobyrinate a,c diamide. 2 ATP + 2 Cob(II)yrinate a,c diamide + [Reduced NADPH---hemoprotein reductase] <=> 2 Triphosphate + 2 Adenosyl cobyrinate a,c diamide + [Oxidized NADPH---hemoprotein reductase] (R12184, EC 2.5.1.17). Catalysed by cob(I)alamin adenosyltransferase: cobO (OI450_09605).
  3,4-Dihydroxy-L-phenylalanine <=> 4,5-seco-Dopa. 3,4-Dihydroxy-L-phenylalanine + Oxygen <=> 4,5-seco-Dopa (R08836, EC 1.13.11.-). Catalysed by 4,5-DOPA dioxygenase extradiol: ygiD (OI450_01390).
  Coproporphyrin III <=> Fe-coproporphyrin III. Fe-coproporphyrin III + 2 H+ <=> Coproporphyrin III + Fe2+ (R11329, EC 4.99.1.9). Catalysed by protoporphyrin/coproporphyrin ferrochelatase: hemH.
  (Z)-But-2-ene-1,2,3-tricarboxylate <=> (2S,3R)-3-Hydroxybutane-1,2,3-tricarboxylate. (2S,3R)-3-Hydroxybutane-1,2,3-tricarboxylate <=> (Z)-But-2-ene-1,2,3-tricarboxylate + H2O (R04425, EC 4.2.1.99). Catalysed by aconitate hydratase 2 / 2-methylisocitrate dehydratase: acnB; aconitate hydratase A / 2-methylisocitrate dehydratase: acnA.
  L-Leucine <=> 4-Methyl-2-oxopentanoate. L-Leucine + 2-Oxoglutarate <=> 4-Methyl-2-oxopentanoate + L-Glutamate (R01090, EC 2.6.1.42). Catalysed by branched-chain amino acid aminotransferase: OI450_01750.
  D-Fructose 6-phosphate <=> D-Mannose 6-phosphate. D-Mannose 6-phosphate <=> D-Fructose 6-phosphate (R00772, EC 5.3.1.8). Catalysed by mannose-6-phosphate isomerase: manA (OI450_09515).
  Oxaloacetate <=> L-Aspartate. L-Aspartate + 2-Oxoglutarate <=> Oxaloacetate + L-Glutamate (R00355, EC 2.6.1.1). Catalysed by aspartate aminotransferase: OI450_14075, OI450_17865; aspartate aminotransferase: OI450_07795.
  Pyruvate <=> L-Alanine. L-Alanine + 2-Oxoglutarate <=> Pyruvate + L-Glutamate (R00258, EC 2.6.1.2). Catalysed by alanine-synthesizing transaminase: OI450_11870.
  N-Acetyl-L-citrulline <=> L-Citrulline. N-Acetyl-L-citrulline + H2O <=> Acetate + L-Citrulline (R09107, EC 3.5.1.16). Catalysed by acetylornithine deacetylase: argE, OI450_08145.
  Anthraniloyl-CoA <=> 2-Methylquinolin-4-ol. Anthraniloyl-CoA + 2 Malonyl-CoA <=> 2-Methylquinolin-4-ol + 3 CO2 + 3 CoA (R12049, EC 2.3.1.-). Catalysed by acyl carrier protein: acpP (OI450_08075).
  Indoleglycerol phosphate <=> Indole. Indoleglycerol phosphate <=> Indole + D-Glyceraldehyde 3-phosphate (R02340, EC 4.2.1.20). Catalysed by tryptophan synthase alpha chain: trpA; tryptophan synthase beta chain: trpB.
  Nitrogen <=> Ammonia. 16 ATP + Nitrogen + 8 Reduced ferredoxin + 8 H+ + 16 H2O <=> 16 Orthophosphate + 16 ADP + 8 Oxidized ferredoxin + 2 Ammonia + Hydrogen (R05185, EC 1.18.6.1). Catalysed by nitrogenase molybdenum-iron protein alpha chain: nifD (OI450_10635); nitrogenase iron protein NifH: nifH (OI450_10640); nitrogenase molybdenum-iron protein beta chain: nifK (OI450_10630).
